Fluoroquinolone-degrading microbial community (Dengtongchu/Community_gsmm): genome-scale metabolic model of an organism or community that the file does not name
File Fluoroquinolone-degrading microbial community.xml in the GitHub repository Dengtongchu/Community_gsmm.

The model has 6239 reactions, 4112 metabolites and 2408 genes. Metabolites by compartment: cytosol 2989, periplasm 788, extracellular environment 335.
The model file names no subsystems; reactions are grouped by the subsystem or pathway that their identifiers have in BiGG, VMH, KEGG or MetaCyc, so a group may be only a fragment of its pathway.

Subsystems (reactions, genes):
- Reactions with no subsystem: 2390, 741
- Transport: 1544, 604
- Exchange and demand reactions: 324, 0
- Purine metabolism: 201, 188
- Pyrimidine metabolism: 133, 93
- Arginine and proline metabolism: 90, 54
- Glycine, serine and threonine metabolism: 69, 80
- Porphyrin and chlorophyll metabolism: 61, 55
- Fatty acid elongation: 56, 11
- Cysteine and methionine metabolism: 56, 53
- Alanine, aspartate and glutamate metabolism: 53, 65
- Phenylalanine, tyrosine and tryptophan biosynthesis: 51, 56
- Glycolysis / Gluconeogenesis: 46, 74
- Nicotinate and nicotinamide metabolism: 46, 42
- Glyoxylate and dicarboxylate metabolism: 43, 55
- Valine, leucine and isoleucine degradation: 40, 32
- Pentose phosphate pathway: 39, 44
- One carbon pool by folate: 36, 21
- Starch and sucrose metabolism: 35, 28
- Fatty Acid Degradation: 34, 16
- Histidine metabolism: 34, 26
- Amino sugar and nucleotide sugar metabolism: 30, 22
- Terpenoid backbone biosynthesis: 30, 27
- Riboflavin metabolism: 29, 18
- Folate biosynthesis: 28, 32
- Propanoate metabolism: 27, 25
- Valine, leucine and isoleucine biosynthesis: 27, 27
- Pantothenate and CoA biosynthesis: 27, 18
- Pyruvate metabolism: 25, 28
- Xylene degradation: 23, 3
- Lysine biosynthesis: 21, 14
- Galactose metabolism: 21, 22
- Citrate cycle (TCA cycle): 20, 36
- Nitrogen metabolism: 20, 12
- Benzoate degradation: 19, 7
- Phenylalanine metabolism: 19, 22
- Lysine degradation: 19, 12
- Thiamine metabolism: 19, 18
- Fructose and mannose metabolism: 17, 13
- Vitamin B6 metabolism: 16, 8
- Tryptophan metabolism: 15, 12
- Glutathione metabolism: 15, 31
- Tyrosine metabolism: 14, 0
- Butanoate metabolism: 14, 14
- Sulfur metabolism: 13, 27
- Glycerophospholipid metabolism: 13, 6
- Fatty acid biosynthesis: 12, 31
- Toluene degradation: 12, 1
- Ubiquinone and other terpenoid-quinone biosynthesis: 12, 13
- D-Alanine metabolism: 9, 16
- Biotin metabolism: 9, 7
- beta-Alanine metabolism: 9, 9
- Streptomycin biosynthesis: 8, 12
- Taurine and hypotaurine metabolism: 7, 5
- Methane metabolism: 7, 6
- Glycerolipid metabolism: 7, 12
- Carbon fixation pathways in prokaryotes: 7, 7
- glycerol degradation I: 7, 9
- muropeptide degradation: 6, 4
- superpathway of chorismate metabolism: 6, 9
- pyruvate to cytochrome bo oxidase electron transfer: 6, 6
- ppGpp biosynthesis: 6, 6
- superpathway of branched chain amino acid biosynthesis: 6, 3
- molybdenum cofactor biosynthesis: 6, 36
- aerobic respiration I (cytochrome c): 6, 37
- Peptidoglycan biosynthesis: 6, 5
- (aminomethyl)phosphonate degradation: 6, 15
- D-Glutamine and D-glutamate metabolism: 6, 5
- 4-hydroxyphenylacetate degradation: 5, 0
- Phosphonate and phosphinate metabolism: 5, 3
- Biosynthesis of siderophore group nonribosomal peptides: 5, 5
- Butirosin and neomycin biosynthesis: 5, 2
- L-idonate degradation: 4, 1
- C4 photosynthetic carbon assimilation cycle, NAD-ME type: 4, 0
- Ascorbate and aldarate metabolism: 4, 1
- Aminobenzoate degradation: 4, 1
- glycerol-3-phosphate to cytochrome bo oxidase electron transfer: 4, 3
- 5'-deoxyadenosine degradation II: 3, 2
- superpathway of cytosolic glycolysis (plants), pyruvate dehydrogenase and TCA cycle: 3, 11
- Chloroalkane and chloroalkene degradation: 3, 8
- assimilatory sulfate reduction III: 3, 10
- arsenic detoxification (plants): 3, 3
- ATP biosynthesis: 3, 5
- Synthesis and degradation of ketone bodies: 3, 4
- L-lysine biosynthesis I: 3, 3
- Carbon fixation in photosynthetic organisms: 3, 0
- pentose phosphate pathway (oxidative branch) I: 3, 8
- gluconeogenesis III: 3, 5
- Pentose and glucuronate interconversions: 3, 4
- O-antigen building blocks biosynthesis (E. coli): 3, 3
- superpathway of L-arginine, putrescine, and 4-aminobutanoate degradation: 3, 3
- sulfoquinovose degradation V: 3, 6
- superpathway of fucose and rhamnose degradation: 3, 1
- superpathway of methylglyoxal degradation: 3, 3
- 2-oxobutanoate degradation I: 3, 13
- L-leucine degradation I: 3, 19
- L-valine degradation I: 3, 19
- L-isoleucine degradation I: 3, 19
- pyruvate fermentation to acetate and lactate I: 3, 28
- sedoheptulose bisphosphate bypass: 3, 3
- homolactic fermentation: 3, 3
- L-lysine degradation X: 3, 1
- C4 photosynthetic carbon assimilation cycle, NADP-ME type: 3, 6
- superoxide radicals degradation: 3, 5
- trehalose biosynthesis I: 3, 3
- thiazole biosynthesis I (facultative anaerobic bacteria): 3, 3
- all trans undecaprenyl diphosphate biosynthesis: 3, 3
- L-isoleucine degradation II: 2, 3
- 1,4-dimethylbenzene degradation to 4-methylbenzoate: 2, 0
- vancomycin resistance I: 2, 2
- Phenylpropanoid biosynthesis: 2, 0
- ketogluconate metabolism: 2, 2
- trans-4-hydroxy-L-proline degradation I: 2, 2
- octane oxidation: 2, 0
- hydrogen oxidation III (anaerobic, NADP): 2, 2
- Inositol phosphate metabolism: 2, 2
- catechol degradation to beta-ketoadipate: 2, 1
- 1,2-propanediol biosynthesis from lactate (engineered): 2, 3
- pyruvate fermentation to ethanol II: 2, 3
- oxygenic photosynthesis: 2, 0
- TCA cycle IV (2-oxoglutarate decarboxylase): 2, 2
- superpathway of seleno-compound metabolism: 1, 0
- choline-O-sulfate degradation: 1, 0
- L-carnitine degradation I: 1, 0
- long-chain fatty acid activation: 1, 0
- glucose and glucose-1-phosphate degradation: 1, 1
- D-galactose degradation I (Leloir pathway): 1, 1
- superpathway of purine nucleotides de novo biosynthesis II: 1, 0
- arsenate detoxification IV (mycothiol): 1, 1
- arsenic detoxification (mammals): 1, 0
- glycerol degradation V: 1, 0
- catechol degradation to 2-hydroxypentadienoate I: 1, 0
- methylglyoxal degradation VI: 1, 0
- arsenate detoxification II: 1, 1

Biomass reaction Biomass reaction: 0.000223 10-Formyltetrahydrofolate [cytosol] + 0.513689 L-Alanine [cytosol] + 0.000223 S-Adenosyl-L-methionine [cytosol] + 0.295792 L-Arginine [cytosol] + 0.241055 L-Asparagine [cytosol] + 0.241055 L-Aspartate [cytosol] + 54.1248 ATP [cytosol] + 0.005205 Calcium [cytosol] + 0.005205 Chloride [cytosol] + 0.000576 Coenzyme A [cytosol] + 0.0001 Co2+ [cytosol] + 0.133508 CTP [cytosol] + 0.000709 Copper [cytosol] + 0.09158 L-Cysteine [cytosol] + 0.026166 DATP [cytosol] + 0.027017 DCTP [cytosol] + 0.027017 DGTP [cytosol] + 0.026166 DTTP [cytosol] + 0.000223 Flavin adenine dinucleotide oxidized [cytosol] + 0.006715 Fe2+ [cytosol] + 0.007808 Iron (Fe3+) [cytosol] + 0.26316 L-Glutamine [cytosol] + 0.26316 L-Glutamate [cytosol] + 0.612638 Glycine [cytosol] + 0.215096 GTP [cytosol] + 48.6015 H2O [cytosol] + 0.094738 L-Histidine [cytosol] + 0.290529 L-Isoleucine [cytosol] + 0.195193 Potassium [cytosol] + 0.450531 L-Leucine [cytosol] + 0.343161 L-Lysine [cytosol] + 0.153686 L-Methionine [cytosol] + 0.008675 Magnesium [cytosol] + 0.000223 5,10-Methylenetetrahydrofolate [cytosol] + 0.000691 Manganese [cytosol] + 0.0001 Menaquinol 8 [cytosol] + 0.001831 Nicotinamide adenine dinucleotide [cytosol] + 0.000447 Nicotinamide adenine dinucleotide phosphate [cytosol] + 0.185265 L-Phenylalanine [cytosol] + 0.221055 L-Proline [cytosol] + 0.000223 Pyridoxal 5'-phosphate [cytosol] + 0.000223 Riboflavin C17H20N4O6 [cytosol] + 0.215792 L-Serine [cytosol] + 0.004338 Sulfate [cytosol] + 0.000223 5,6,7,8-Tetrahydrofolate [cytosol] + 0.000223 Thiamine diphosphate [cytosol] + 0.253687 L-Threonine [cytosol] + 0.056843 L-Tryptophan [cytosol] + 0.137896 L-Tyrosine [cytosol] + 0.1 Undecaprenyl-diphospho-N-acetylmuramoyl-(N-acetylglucosamine)-L-ala-D-glu-meso-2,6-diaminopimeloyl-D-ala-D-ala [cytosol] + 0.144104 UTP [cytosol] + 0.423162 L-Valine [cytosol] + 0.000341 Zinc [cytosol] => 53.95 ADP [cytosol] + 53.95 H+ [cytosol] + 53.9457 Phosphate [cytosol] + 0.773903 Diphosphate [cytosol] + Total community biomass [extracellular environment]

Biomass reaction Biomass reaction: 0.000223 10-Formyltetrahydrofolate [cytosol] + 0.513689 L-Alanine [cytosol] + 0.000223 S-Adenosyl-L-methionine [cytosol] + 0.295792 L-Arginine [cytosol] + 0.241055 L-Asparagine [cytosol] + 0.241055 L-Aspartate [cytosol] + 54.1248 ATP [cytosol] + 0.005205 Calcium [cytosol] + 0.005205 Chloride [cytosol] + 0.000576 Coenzyme A [cytosol] + 0.0001 Co2+ [cytosol] + 0.133508 CTP [cytosol] + 0.000709 Copper [cytosol] + 0.09158 L-Cysteine [cytosol] + 0.026166 DATP [cytosol] + 0.027017 DCTP [cytosol] + 0.027017 DGTP [cytosol] + 0.026166 DTTP [cytosol] + 0.000223 Flavin adenine dinucleotide oxidized [cytosol] + 0.006715 Fe2+ [cytosol] + 0.007808 Iron (Fe3+) [cytosol] + 0.26316 L-Glutamine [cytosol] + 0.26316 L-Glutamate [cytosol] + 0.612638 Glycine [cytosol] + 0.215096 GTP [cytosol] + 48.6015 H2O [cytosol] + 0.094738 L-Histidine [cytosol] + 0.290529 L-Isoleucine [cytosol] + 0.195193 Potassium [cytosol] + 0.450531 L-Leucine [cytosol] + 0.343161 L-Lysine [cytosol] + 0.153686 L-Methionine [cytosol] + 0.008675 Magnesium [cytosol] + 0.000223 5,10-Methylenetetrahydrofolate [cytosol] + 0.000691 Manganese [cytosol] + 0.0001 Menaquinol 8 [cytosol] + 0.001831 Nicotinamide adenine dinucleotide [cytosol] + 0.000447 Nicotinamide adenine dinucleotide phosphate [cytosol] + 0.185265 L-Phenylalanine [cytosol] + 0.221055 L-Proline [cytosol] + 0.000223 Pyridoxal 5'-phosphate [cytosol] + 0.000223 Riboflavin C17H20N4O6 [cytosol] + 0.215792 L-Serine [cytosol] + 0.004338 Sulfate [cytosol] + 0.000223 5,6,7,8-Tetrahydrofolate [cytosol] + 0.000223 Thiamine diphosphate [cytosol] + 0.253687 L-Threonine [cytosol] + 0.056843 L-Tryptophan [cytosol] + 0.137896 L-Tyrosine [cytosol] + 0.1 Undecaprenyl-diphospho-N-acetylmuramoyl-(N-acetylglucosamine)-L-ala-D-glu-meso-2,6-diaminopimeloyl-D-ala-D-ala [cytosol] + 0.144104 UTP [cytosol] + 0.423162 L-Valine [cytosol] + 0.000341 Zinc [cytosol] => 53.95 ADP [cytosol] + 53.95 H+ [cytosol] + 53.9457 Phosphate [cytosol] + 0.773903 Diphosphate [cytosol] + Total community biomass [extracellular environment]